Pathway: Two-component system - Beijerinckiaceae bacterium MG08
KEGG pathway bbai02020
Organism: Beijerinckiaceae bacterium MG08 (Prokaryotes > Bacteria > Alphaproteobacteria > unclassified Beijerinckiaceae)
Projected from a reference pathway through KEGG orthologs, so not all of it need apply to this organism.
Only part of this genome's gene assignments is listed here.
Class: Environmental Information Processing > Signal transduction

Interactions and regulation (reference wiring, genes placed by orthology)
- Nitrogen is linked to CU048_00250 [glnL] (relation type not given).
- CU048_00250 [glnL] activates ntrC by phosphorylation.
- ntrC induces expression of glnA.
- CU048_15700 [divK] indirectly inhibits CU048_00495 [cckA].
- CU048_00495 [cckA] activates CU048_08925 [chpT] by phosphorylation.
- CU048_08925 [chpT] activates CU048_08930 [ctrA] by phosphorylation.
- fixJ induces expression of nifA.

Genes
- ccoN (CU048_05575): cytochrome c oxidase cbb3-type subunit I [K00404; EC 7.1.1.9]
- ccoO (CU048_05580): cytochrome c oxidase cbb3-type subunit II [K00405]
- ccoP (CU048_05590): cytochrome c oxidase cbb3-type subunit III [K00406]
- petA (CU048_05360): ubiquinol-cytochrome c reductase iron-sulfur subunit [K00411; EC 7.1.1.8]
- cydB (CU048_00380): cytochrome bd ubiquinol oxidase subunit II [K00426; EC 7.1.1.7]
- CU048_12995: [protein-PII] uridylyltransferase [K00990; EC 2.7.7.59]
- CU048_03230: acetyl-CoA--acetoacetyl-CoA transferase subunit alpha [K01034; EC 2.8.3.8, 2.8.3.9]
- kdpB (CU048_12270): potassium-transporting ATPase ATP-binding subunit [K01547; EC 7.2.2.6]
- glnA (CU048_15720): type I glutamate--ammonia ligase [K01915; EC 6.3.1.2]
- CU048_04885: sugar ABC transporter substrate-binding protein [K01991]
- CU048_09135: chromosomal replication initiator protein DnaA [K02313]
- motA (CU048_04740): chemotaxis protein MotA [K02556]
- nifA (CU048_12645): Nif-specific regulatory protein [K02584]
- rpoN (CU048_11140): RNA polymerase sigma-54 factor [K03092]
- CU048_00825: triphosphoribosyl-dephospho-CoA synthase [K05966; EC 2.4.2.52]
- CU048_00250: two-component sensor histidine kinase [K07708; EC 2.7.13.3]
- ntrC (CU048_00255): two-component system, NtrC family, nitrogen regulation response regulator GlnG [K07712]
- CU048_15700: two-component system response regulator [K11443]
- CU048_08930: DNA-binding response regulator [K13584]
- CU048_00495: hybrid sensor histidine kinase/response regulator [K13587; EC 2.7.13.3]
- CU048_08925: histidine phosphotransferase [K13588]
- fixJ (CU048_14565): two-component system, LuxR family, response regulator FixJ [K14987]
- CU048_05485: two-component sensor histidine kinase [K15011; EC 2.7.13.3]
